Path2Models BMID000000141668: Phenylalanine metabolism
Organism: Cellulophaga algicola (strain DSM 14237 / IC166 / ACAM 630)
20 reactions and 24 genes.
The model assigns no subsystems; reactions are grouped by the KEGG pathway of their KEGG reaction, so a group may be only a fragment of its pathway. Arrows are two-way because the pipeline did not curate directions.

- 2-oxoglutarate + L-phenylalanine <=> keto-phenylpyruvate + L-glutamate in the intracellular. L-Phenylalanine:2-oxoglutarate aminotransferase (EC 2.6.1.1, 2.6.1.24, 2.6.1.42, 2.6.1.5, 2.6.1.57, 2.6.1.58, 2.6.1.60, 2.6.1.7, 2.6.1.9), encoded by Celal_4156 or Celal_2251 or Celal_2311 or MetaCyc_GHJ1_2283_MONOMER or MetaCyc_GHJ1_2343_MONOMER.
- CO(2) + (2-hydroxyphenyl)acetate <=> keto-phenylpyruvate + dioxygen in the intracellular. Phenylpyruvate:oxygen oxidoreductase (hydroxylating,decarboxylating) (EC 1.13.11.27), encoded by Celal_1193 or MetaCyc_GHJ1_1212_MONOMER.
- H2O + dioxygen + phenylethylamine <=> NH4(+) + hydrogen peroxide + phenylacetaldehyde in the intracellular. Phenethylamine:oxygen oxidoreductase (deaminating) (EC 1.4.3.21, 1.4.3.22, 1.4.3.4, 1.4.3.6), encoded by Celal_1356.
- H(+) + H2O + 2-phenylacetamide <=> H(+) + NH4(+) + phenylacetate in the intracellular. 2-phenylacetamide amidohydrolase (EC 3.5.1.4), encoded by Celal_2431.
- H2O + NAD(+) + L-phenylalanine <=> H(+) + NADH(2-) + NH4(+) + keto-phenylpyruvate in the intracellular. L-phenylalanine:NAD+ oxidoreductase (deaminating) (EC 1.4.1.20, 1.4.1.9), encoded by Celal_2251 or Celal_2311 or Celal_4156.
- H(+) + NADH(2-) + dioxygen + (2E)-3-phenylprop-2-enoate <=> (2E)-3-(cis-5,6-dihydroxycyclohexa-1,3-dien-1-yl)prop-2-enoate + NAD(+) in the intracellular. trans-cinnamate,NADH:oxygen oxidoreductase (2,3-hydroxylating) (EC 1.14.12.19), encoded by Celal_3018.
- H(+) + NADH(2-) + 3-phenylpropionate + dioxygen <=> 3-(cis-5,6-dihydroxycyclohexa-1,3-dienyl)propanoate + NAD(+) in the intracellular. 3-phenylpropanoate,NADH:oxygen oxidoreductase (2,3-hydroxylating) (EC 1.14.12.19), encoded by Celal_3018.
- H(+) + NADH(2-) + 3-oxoadipyl-CoA(5-) <=> 3-hydroxyadipyl-CoA + NAD(+) in the intracellular. (S)-3-hydroxyacyl-CoA:NAD+ oxidoreductase (EC 1.1.1.157, 1.1.1.35), encoded by Celal_4249 or MetaCyc_GHJ1_108_MONOMER.
- H(+) + NADH(2-) + acetyl-CoA(4-) <=> CoA + acetaldehyde + NAD(+) in the intracellular. acetaldehyde:NAD+ oxidoreductase (CoA-acetylating) (EC 1.2.1.10), encoded by MetaCyc_GHJ1_424_MONOMER or MetaCyc_GHJ1_1449_MONOMER or MetaCyc_GHJ1_3717_MONOMER.
- H2O + dioxygen + L-phenylalanine <=> NH4(+) + keto-phenylpyruvate + hydrogen peroxide in the intracellular. L-Phenylalanine:oxygen oxidoreductase (deaminating) (EC 1.4.3.2), encoded by Celal_2251 or Celal_2311 or Celal_4156.
- pyruvate + L-phenylalanine <=> keto-phenylpyruvate + L-alanine zwitterion in the intracellular. L-phenylalanine:pyruvate aminotransferase (EC 2.6.1.58), encoded by Celal_2251 or Celal_2311 or Celal_4156.
- diphosphate(3-) + AMP + phenylacetyl-CoA(4-) <=> CoA + ATP + phenylacetate in the intracellular. Phenylacetate:CoA ligase (EC 6.2.1.-, 6.2.1.30), encoded by Celal_1141 or Celal_3125.
- 5,6,7,8-tetrahydrobiopterin + dioxygen + L-phenylalanine <=> H2O + D-erythro-7,8-dihydrobiopterin + L-tyrosine zwitterion in the intracellular. L-Phenylalanine,tetrahydrobiopterin:oxygen oxidoreductase (4-hydroxylating) (EC 1.14.16.1), encoded by Celal_0799.
- dioxygen + L-phenylalanine <=> CO(2) + 2-phenylacetamide in the intracellular. L-Phenylalanine:oxygen 2-oxidoreductase (decarboxylating) (EC 1.11.1.21, 1.11.1.7), encoded by Celal_1173.
- H2O + 2-(1,2-epoxy-1,2-dihydrophenyl)acetyl-CoA + NADP(+) <=> H(+) + dioxygen + phenylacetyl-CoA(4-) + NADPH in the intracellular. phenylacetyl-CoA:oxygen oxidoreductase (1,2-epoxidizing) (EC 1.14.13.149), encoded by Celal_1557 or MetaCyc_GHJ1_1580_MONOMER.
- CoA + 3-oxoadipyl-CoA(5-) <=> acetyl-CoA(4-) + succinyl-CoA(5-) in the intracellular. Succinyl-CoA:acetyl-CoA C-acyltransferase (EC 2.3.1.-, 2.3.1.16, 2.3.1.174), encoded by Celal_0105.
- H(+) + S-adenosyl-L-homocysteine + feruloyl-CoA <=> S-adenosyl-L-methionine + caffeoyl-CoA in the intracellular. S-Adenosyl-L-methionine:caffeoyl-CoA 3-O-methyltransferase (EC 2.1.1.104), encoded by MetaCyc_GHJ1_2322_MONOMER.
- H2O + oxepin-CoA <=> 3-oxo-5,6-dehydrosuberyl-CoA semialdehyde in the intracellular. 2-oxepin-2(3H)-ylideneacetyl-CoA hydrolyase (EC 3.7.1.16), no gene assigned.
- H2O + 3-oxo-5,6-dehydrosuberyl-CoA semialdehyde + NADP(+) <=> 2 H(+) + 3-oxo-5,6-dehydrosuberyl-CoA + NADPH in the intracellular. 3-oxo-5,6-dehydrosuberyl-CoA semialdehyde:NADP+ oxidoreductase (EC 1.17.1.7), no gene assigned.
- oxepin-CoA <=> 2-(1,2-epoxy-1,2-dihydrophenyl)acetyl-CoA in the intracellular. 2-(1,2-epoxy-1,2-dihydrophenyl)acetyl-CoA isomerase (EC 5.3.3.18), encoded by MetaCyc_GHJ1_1741_MONOMER.

Genes: Celal_1141, Celal_3125, Celal_1356, Celal_1193, MetaCyc_GHJ1_1212_MONOMER, Celal_4156, Celal_2251, Celal_2311, MetaCyc_GHJ1_2283_MONOMER, MetaCyc_GHJ1_2343_MONOMER, Celal_2431, Celal_3018, Celal_0799, Celal_1173, Celal_1557, MetaCyc_GHJ1_1580_MONOMER, Celal_4249, MetaCyc_GHJ1_108_MONOMER, Celal_0105, MetaCyc_GHJ1_2322_MONOMER, MetaCyc_GHJ1_424_MONOMER, MetaCyc_GHJ1_1449_MONOMER, MetaCyc_GHJ1_3717_MONOMER, MetaCyc_GHJ1_1741_MONOMER